AGORA2 Salmonella enterica subsp enterica serovar Enteritidis str 561362 9 7: Urea cycle
Organism: Salmonella enterica subsp enterica serovar Enteritidis str 561362 9 7
7 reactions and 10 genes.

- Acetyl-CoA + L-glutamate -> N-acetyl-L-glutamate(2-) + CoA + H+ in the cytosol. N-acetylglutamate synthase (EC 2.3.1.1), encoded by 984232.3.1750_1.peg.
- N(2)-acetyl-L-ornithine + H2O <-> Acetate + Ornithine in the cytosol. Acetylornithine deacetylase, reversible (EC 3.5.1.14, 3.5.1.16), encoded by 984232.3.1006_14.peg or 984232.3.3361_10.peg or 984232.3.4111_8.peg.
- Carbamoyl phosphate + Ornithine <-> L-citrulline + H+ + phosphate in the cytosol. ornithine carbamoyltransferase (EC 2.1.3.3), encoded by 984232.3.1_21.peg or 984232.3.8_21.peg.
- H+ + Ornithine -> CO2 + Putrescine in the cytosol. Ornithine Decarboxylase (EC 4.1.1.17), encoded by SEEE6297_RS41950 or SEEE6297_RS44580.
- S-Adenosylmethioninamine + Putrescine -> 5-Methylthioadenosine + H+ + Spermidine in the cytosol. Spermidine Synthase (EC 2.5.1.16), encoded by SEEE6297_RS27010.
- 2-acetamido-5-oxopentanoate + NADP+ + phosphate <-> N-acetyl-L-gamma-glutamyl phosphate(3-) + H+ + NADPH in the cytosol. N-acetyl-g-glutamyl-phosphate reductase (EC 1.2.1.38), encoded by 984232.3.2143.peg.
- L-Glutamate 5-semialdehyde -> 1-Pyrroline-5-carboxylate + H2O + H+ in the cytosol. L-Glutamate 5-Semialdehyde Dehydratase (Spontaneous), no gene assigned.